A KEGG organism pathway
Organism: Sphingobium fuliginis ATCC 27551 (Prokaryotes > Bacteria > Alphaproteobacteria > Sphingobium)
Derived from the reference map by orthology, which does not show that the pathway is active here.
Only part of this genome's gene assignments is listed here.

## Reactions
- Daidzin => Daidzein. Daidzin + H2O <=> Daidzein + beta-D-Glucose (R13051, EC 3.2.1.21). Catalysed by beta-glucosidase: FIL70_23190.
- Genistin => Genistein. Genistin + H2O <=> Genistein + beta-D-Glucose (R13052, EC 3.2.1.21). Catalysed by beta-glucosidase: FIL70_23190.
- Isoquercitrin => Quercetin. Isoquercitrin + H2O <=> Quercetin + beta-D-Glucose (R13065, EC 3.2.1.21). Catalysed by beta-glucosidase: FIL70_23190.
- Naringenin 7-O-beta-D-glucoside => Naringenin. Naringenin 7-O-beta-D-glucoside + H2O <=> Naringenin + beta-D-Glucose (R13081, EC 3.2.1.21). Catalysed by beta-glucosidase: FIL70_23190.

This pathway is Degradation of flavonoids - Sphingobium fuliginis ATCC 27551.
KEGG pathway sufl00946
Class: Metabolism > Biosynthesis of other secondary metabolites

Flavonoids are polyphenolic compounds with the C6-C3-C6 skeleton structure. Natural flavonoids, including their O-glycoside and C-glycoside forms, are synthesized as plant secondary metabolites and thus ubiquitously found in foods of plant origin. Because of the potential health benefits of dietary flavonoids, there has been much interest in characterizing the involvement of gut microbiome and identifying key metabolites and their interactions. For example, equol metabolized from soy products is known to have estrogenic activity.
